Methylobacterium_sp__Leaf92_SEED_model (roschlec/phdproject): Folate biosynthesis
Organism: Methylobacterium sp. Leaf92
13 reactions and 14 genes.
The model file names no subsystems; reactions are grouped by the subsystem or pathway that their identifiers have in BiGG, VMH, KEGG or MetaCyc, so a group may be only a fragment of its pathway.

1. chorismate:L-glutamine aminotransferase, EC 2.6.1.85
   L-Glutamine + Chorismate ⇌ L-Glutamate + ADC  (cytosol_0)
   Genes: (fig|1736248.4.peg.3088 or fig|1736248.4.peg.2077) or fig|1736248.4.peg.3814 or fig|1736248.4.peg.2078

2. 7,8-dihydropteroate:L-glutamate ligase (ADP-forming), EC 6.3.2.12, 6.3.2.17
   ATP + L-Glutamate + Dihydropteroate → ADP + Phosphate + H+ + Dihydrofolate  (cytosol_0)
   Genes: fig|1736248.4.peg.4045 and fig|1736248.4.peg.4045

3. Tetrahydrofolate:L-glutamate gamma-ligase (ADP-forming), EC 6.3.2.17
   ATP + L-Glutamate + Tetrahydrofolate → ADP + Phosphate + H+ + THF-L-glutamate  (cytosol_0)
   Genes: fig|1736248.4.peg.4045 and fig|1736248.4.peg.4045

4. 4-amino-4-deoxychorismate pyruvate-lyase, EC 4.1.3.38
   ADC → Pyruvate + H+ + ABEE  (cytosol_0)
   Genes: fig|1736248.4.peg.2076

5. 2 amino 4 hydroxy 6 hydroxymethyl 7 8 dihydropteridine diphosphate 4 aminobenzoate 2 amino 4 hydroxydihydropteridine 6 methenyltransferase, EC 2.5.1.15
   ABEE + 2-Amino-4-hydroxy-6-hydroxymethyl-7-8-dihydropteridinediphosphate → PPi + H+ + Dihydropteroate  (cytosol_0)
   Genes: fig|1736248.4.peg.4169

6. 2 amino 4 hydroxy 6 hydroxymethyl 7 8 dihydropteridine 4 aminobenzoate 2 amino 4 hydroxydihydropteridine 6 methenyltransferase, EC 2.5.1.15
   ABEE + 6-hydroxymethyl dihydropterin ⇌ H2O + Dihydropteroate  (cytosol_0)
   Genes: fig|1736248.4.peg.4169

7. GTP 8 9 hydrolase, EC 3.5.4.16
   H2O + GTP → Formamidopyrimidine nucleoside triphosphate  (cytosol_0)
   Genes: fig|1736248.4.peg.1527 or fig|1736248.4.peg.4881

8. formamidopyrimidine nucleoside triphosphate amidohydrolase, EC 3.5.4.16
   H2O + Formamidopyrimidine nucleoside triphosphate ⇌ Formate + H+ + 2,5-Diaminopyrimidine nucleoside triphosphate  (cytosol_0)
   Genes: fig|1736248.4.peg.1527 or fig|1736248.4.peg.4881

9. 2 5 Diaminopyrimidine nucleoside triphosphate mutase, EC 3.5.4.16
   2,5-Diaminopyrimidine nucleoside triphosphate ⇌ 2,5-Diamino-6-(5'-triphosphoryl-3',4'-trihydroxy-2'-oxopentyl)- amino-4-oxopyrimidine  (cytosol_0)
   Genes: fig|1736248.4.peg.1527 or fig|1736248.4.peg.4881

10. 2 Amino 4 hydroxy 6 erythro 1 2 3 trihydroxypropyl dihydropteridine triphosphate hydrolase, EC 3.5.4.16
   2,5-Diamino-6-(5'-triphosphoryl-3',4'-trihydroxy-2'-oxopentyl)- amino-4-oxopyrimidine → H2O + 7,8-Dihydroneopterin 3'-triphosphate  (cytosol_0)
   Genes: fig|1736248.4.peg.1527 or fig|1736248.4.peg.4881

11. 2 Amino 4 hydroxy 6 erythro 1 2 3 trihydroxypropyl dihydropteridine triphosphate phosphohydrolase alkaline optimum, EC 3.1.3.1
   3 H2O + 7,8-Dihydroneopterin 3'-triphosphate → 3 Phosphate + 3 H+ + Dihydroneopterin  (cytosol_0)
   Genes: fig|1736248.4.peg.3420 or fig|1736248.4.peg.1101 or fig|1736248.4.peg.218

12. 2 amino 4 hydroxy 6 D erythro 1 2 3 trihydroxypropyl 7 8 dihydropteridine glycolaldehyde lyase, EC 4.1.2.25
   Dihydroneopterin ⇌ Glycolaldehyde + 6-hydroxymethyl dihydropterin  (cytosol_0)
   Genes: fig|1736248.4.peg.4170

13. ATP 2 amino 4 hydroxy 6 hydroxymethyl 7 8 dihydropteridine 6 pyrophosphotransferase, EC 2.7.6.3
   ATP + 6-hydroxymethyl dihydropterin ⇌ AMP + H+ + 2-Amino-4-hydroxy-6-hydroxymethyl-7-8-dihydropteridinediphosphate  (cytosol_0)
   Genes: fig|1736248.4.peg.4171

Genes: fig|1736248.4.peg.4169, fig|1736248.4.peg.4170, fig|1736248.4.peg.1527, fig|1736248.4.peg.4881, fig|1736248.4.peg.4171, fig|1736248.4.peg.3420, fig|1736248.4.peg.1101, fig|1736248.4.peg.218, fig|1736248.4.peg.2076, fig|1736248.4.peg.3088, fig|1736248.4.peg.2077, fig|1736248.4.peg.3814, fig|1736248.4.peg.2078, fig|1736248.4.peg.4045